PWY-7219, PWY-7229 in an organism or community that the file does not name
Subsystem of Generated from BioCyc Pathway/Genome Database (SystemsBioinformatics/pub-data), a genome-scale metabolic model of an organism or community that the file does not name. It holds 3 reactions and 3 genes.
The model file names no subsystems; reactions are grouped by the subsystem or pathway that their identifiers have in BiGG, VMH, KEGG or MetaCyc, so a group may be only a fragment of its pathway.

- AMP + ATP <=> 2 ADP in the CCO-CYTOSOL. ATP:AMP phosphotransferase (EC 2.7.4.3), encoded by BP2769. BIOCYC: ADENYL-KIN-RXN
- GTP + IMP + L-aspartate => adenylo-succinate + GDP + phosphate + 2 H+ in the CCO-CYTOSOL. IMP:L-aspartate ligase (GDP-forming) (EC 6.3.4.4), encoded by BP2188. BIOCYC: ADENYLOSUCCINATE-SYNTHASE-RXN
- adenylo-succinate => AMP + fumarate in the CCO-CYTOSOL. N6-(1,2-Dicarboxyethyl)AMP AMP-lyase (EC 4.3.2.2), encoded by BP2890. BIOCYC: AMPSYN-RXN